Pathway: Biosynthesis of secondary metabolites - Crossiella sp. CA-258035 (part 2 of 3)
KEGG pathway cros01110
Organism: Crossiella sp. CA-258035 (Prokaryotes > Bacteria > Actinomycetota > Crossiella)
Derived from the reference map by orthology, which does not show that the pathway is active here.

Glyoxylate cycle (module M00012, partly present):
4) Isocitrate <=> Glyoxylate. Reaction R00479. No gene is listed for this step.
5) Acetyl-CoA + Glyoxylate <=> (S)-Malate. (S)-Malate + CoA <=> Acetyl-CoA + H2O + Glyoxylate (R00472, EC 2.3.3.9). Catalysed by malate synthase: aceB (N8J89_38120).
6) (S)-Malate <=> Oxaloacetate. (S)-Malate + NAD+ <=> Oxaloacetate + NADH + H+ (R00342, EC 1.1.1.37). Catalysed by malate dehydrogenase: mdh (N8J89_37695).

Trehalose biosynthesis, D-glucose-1P => trehalose (module M00565, partly present):
1) D-Glucose 1-phosphate <=> ADP-glucose. ATP + D-Glucose 1-phosphate <=> Diphosphate + ADP-glucose (R00948, EC 2.7.7.27). Catalysed by glucose-1-phosphate adenylyltransferase: glgC (N8J89_36690).
2) ADP-glucose <=> Amylose. Reaction R02421. No gene is listed for this step.
3) Amylose <=> Starch (R02110, EC 2.4.1.18). Catalysed by 1,4-alpha-glucan branching enzyme: glgB (N8J89_34770); 1,4-alpha-glucan branching enzyme: N8J89_34655.
4) Starch <=> Maltodextrin. Starch + n H2O <=> (n+1) Maltodextrin (R11261, EC 3.2.1.68). Catalysed by isoamylase: glgX (N8J89_12295), glgX (N8J89_34725).
5) Maltodextrin <=> 1-alpha-D-[(1->4)-alpha-D-Glucosyl](n-1)-alpha-D-glucopyranoside (R01824, EC 5.4.99.15). Catalysed by (1->4)-alpha-D-glucan 1-alpha-D-glucosylmutase: treY (N8J89_12290).
6) 1-alpha-D-[(1->4)-alpha-D-Glucosyl](n-1)-alpha-D-glucopyranoside <=> alpha,alpha-Trehalose. 1-alpha-D-[(1->4)-alpha-D-Glucosyl](n-1)-alpha-D-glucopyranoside + H2O <=> alpha,alpha-Trehalose + Maltodextrin (R11256, EC 3.2.1.141). Catalysed by maltooligosyltrehalose trehalohydrolase: treZ (N8J89_12285).

dTDP-L-oleandrose biosynthesis (module M00799, partly present):
1) dTDP-4-oxo-6-deoxy-D-glucose <=> dTDP-3,4-dioxo-2,6-dideoxy-D-glucose. Reaction R05518 (N8J89_20360, N8J89_26400), as in step 1 of module M00802.
2) dTDP-3,4-dioxo-2,6-dideoxy-D-glucose <=> dTDP-4-oxo-2,6-dideoxy-D-allose. dTDP-3,4-dioxo-2,6-dideoxy-D-glucose + NADPH + H+ <=> dTDP-4-oxo-2,6-dideoxy-D-allose + NADP+ (R11051, EC 1.1.1.-). Catalysed by NDP-hexose C3-ketoreductase / dTDP-4-oxo-2-deoxy-alpha-D-pentos-2-ene 2,3-reductase: N8J89_20435, N8J89_26390.
3) dTDP-4-oxo-2,6-dideoxy-D-allose <=> dTDP-4-oxo-2,6-dideoxy-L-mannose (R06433, EC 5.1.3.-). Catalysed by 5-epimerase: N8J89_05085.
4) dTDP-4-oxo-2,6-dideoxy-L-mannose <=> dTDP-3-O-methyl-4-oxo-2,6-dideoxy-L-mannose. S-Adenosyl-L-methionine + dTDP-4-oxo-2,6-dideoxy-L-mannose <=> S-Adenosyl-L-homocysteine + dTDP-3-O-methyl-4-oxo-2,6-dideoxy-L-mannose (R11041, EC 2.1.1.-). Catalysed by 3-O-methyltransferase: N8J89_20440.
5) dTDP-3-O-methyl-4-oxo-2,6-dideoxy-L-mannose <=> dTDP-L-oleandrose. Reaction R11042. No gene is listed for this step.

Phenylalanine biosynthesis, chorismate => phenylpyruvate => phenylalanine (module M00024, partly present):
1) Chorismate <=> Prephenate (R01715, EC 5.4.99.5). Catalysed by chorismate mutase: aroQ (N8J89_25730), N8J89_37860.
2) Prephenate <=> Phenylpyruvate. Prephenate <=> Phenylpyruvate + H2O + CO2 (R01373, EC 4.2.1.51, 4.2.1.91). Catalysed by cyclohexadienyl dehydratase: N8J89_03040; prephenate dehydratase: pheA (N8J89_00630).
3) Phenylpyruvate <=> L-Phenylalanine. L-Phenylalanine + 2-Oxoglutarate <=> Phenylpyruvate + L-Glutamate (R00694, EC 2.6.1.1, 2.6.1.9). Catalysed by aspartate aminotransferase: N8J89_04610, N8J89_38660; histidinol-phosphate aminotransferase: cobC, N8J89_23890, N8J89_24130, hisC, N8J89_32565.

Dihydrokalafungin biosynthesis, octaketide => dihydrokalafungin (module M00779, partly present):
1) Octaketide bicyclic intermediate <=> (S)-Chiral alcohol. Octaketide bicyclic intermediate + NADPH + H+ <=> (S)-Chiral alcohol + NADP+ (R09306, EC 1.1.1.-). Catalysed by ketoreductase RED1: N8J89_17320.
2) (S)-Chiral alcohol <=> (S)-Hemiketal (R09307). Catalysed by ketoreductase RED1: N8J89_17320.
3) (S)-Hemiketal <=> (S)-DNPA. (S)-Hemiketal <=> (S)-DNPA + H2O (R09308, EC 4.2.1.-). Catalysed by ketoreductase RED1: N8J89_17320; dehydratase: N8J89_07420.
4) (S)-DNPA <=> 6-Deoxydihydrokalafungin. Reaction R06695. No gene is listed for this step.
5) 6-Deoxydihydrokalafungin => Dihydrokalafungin. Reaction R09314 then R05705 then R06696. No gene is listed for this step.

Ergothioneine biosynthesis, bacteria, histidine => ergothioneine (module M01062, partly present):
1) L-Glutamate + L-Cysteine => gamma-L-Glutamyl-L-cysteine. ATP + L-Glutamate + L-Cysteine <=> ADP + Orthophosphate + gamma-L-Glutamyl-L-cysteine (R00894, EC 6.3.2.2). Catalysed by glutamate---cysteine ligase: egtA (N8J89_13715).
2) New starting compound: L-Histidine => Hercynine. L-Histidine + 3 S-Adenosyl-L-methionine + H+ <=> Hercynine + 3 S-Adenosyl-L-homocysteine (R01169, EC 2.1.1.44). Catalysed by L-histidine Nalpha-methyltransferase: egtD (N8J89_13730).
3) gamma-L-Glutamyl-L-cysteine + Hercynine => gamma-L-Glutamyl-S-(hercyn-2-yl)-L-cysteine S-oxide. Hercynine + gamma-L-Glutamyl-L-cysteine + Oxygen <=> gamma-L-Glutamyl-S-(hercyn-2-yl)-L-cysteine S-oxide + H2O (R11013, EC 1.14.99.50). Catalysed by gamma-glutamyl hercynylcysteine S-oxide synthase: egtB (N8J89_13720).
4) gamma-L-Glutamyl-S-(hercyn-2-yl)-L-cysteine S-oxide => S-(Hercyn-2-yl)-L-cysteine S-oxide. gamma-L-Glutamyl-S-(hercyn-2-yl)-L-cysteine S-oxide + H2O <=> S-(Hercyn-2-yl)-L-cysteine S-oxide + L-Glutamate (R11021, EC 3.5.1.118). Catalysed by gamma-glutamyl hercynylcysteine S-oxide hydrolase: egtC (N8J89_13725).
5) S-(Hercyn-2-yl)-L-cysteine S-oxide => Ergothioneine. Reaction R11023. No gene is listed for this step.

Zeaxanthin biosynthesis, lycopene => beta-carotene => zeaxanthin (module M01045, partly present):
1) Lycopene <=> gamma-Carotene (R05341, EC 5.5.1.19). Catalysed by lycopene beta-cyclase: N8J89_14555.
2) gamma-Carotene <=> beta-Carotene (R03824, EC 5.5.1.19). Catalysed by lycopene beta-cyclase: N8J89_14555.
3) beta-Carotene <=> beta-Cryptoxanthin. Reaction R07558. No gene is listed for this step.
4) beta-Cryptoxanthin <=> Zeaxanthin. Reaction R07559. No gene is listed for this step.

Further reactions:
- Malonyl-CoA <=> 3,5,7,9,11,13,15-Heptaoxo-hexadecanoyl-[acp]. 8 Malonyl-CoA + Acyl-carrier protein <=> 3,5,7,9,11,13,15-Heptaoxo-hexadecanoyl-[acp] + 8 CO2 + 8 CoA (R09258, EC 2.3.1.-). Catalysed by minimal PKS ketosynthase (KS/KS alpha): N8J89_20275; minimal PKS chain-length factor (CLF/KS beta): N8J89_20280; minimal PKS acyl carrier protein: N8J89_20285.
- 3,5,7,9,11,13,15-Heptaoxo-hexadecanoyl-[acp] <=> 7,9,12-Octaketide intermediate 1 (R09259). Catalysed by minimal PKS ketosynthase (KS/KS alpha): N8J89_20275; minimal PKS chain-length factor (CLF/KS beta): N8J89_20280; minimal PKS acyl carrier protein: N8J89_20285.
- Malonamoyl-[acyl-carrier protein] + Malonyl-CoA <=> 18-Carbamoyl-3,5,7,9,11,13,15,17-octaoxooctadecanoyl-[acp]. Malonamoyl-[acyl-carrier protein] + 8 Malonyl-CoA <=> 18-Carbamoyl-3,5,7,9,11,13,15,17-octaoxooctadecanoyl-[acp] + 8 CO2 + 8 CoA (R11516, EC 2.3.1.260). Catalysed by minimal PKS ketosynthase (KS/KS alpha): N8J89_20275; minimal PKS chain-length factor (CLF/KS beta): N8J89_20280; minimal PKS acyl carrier protein: N8J89_20285.
- Nonaketamide monocyclic intermediate <=> Nonaketamide tricyclic intermediate (R09188). Catalysed by cyclase: N8J89_20415.
- Malonyl-CoA <=> 3,5,7,9,11,13,15,17,19-Nonaoxo-eicosanoyl-[acp]. 10 Malonyl-CoA + Acyl-carrier protein <=> 3,5,7,9,11,13,15,17,19-Nonaoxo-eicosanoyl-[acp] + 10 CO2 + 10 CoA (R06643, EC 2.3.1.235, 2.3.1.-). Catalysed by minimal PKS ketosynthase (KS/KS alpha): N8J89_20275; minimal PKS chain-length factor (CLF/KS beta): N8J89_20280; minimal PKS acyl carrier protein: N8J89_20285.
- 7,9,12-Decaketide intermediate 3 <=> Deoxynogalonate (R09325). Catalysed by cyclase: N8J89_20415.
- 3,5,7,9,11,13,15,17,19-Nonaoxo-eicosanoyl-[acp] <=> 7,12-Decaketide intermediate 1. 3,5,7,9,11,13,15,17,19-Nonaoxo-eicosanoyl-[acp] <=> 7,12-Decaketide intermediate 1 + H2O (R09268, EC 4.2.1.-). Catalysed by C7-C12 aromatase (ARO/CYC): N8J89_20335.
- 7,12-Decaketide intermediate 1 <=> Decaketide tricyclic intermediate (R09350). Catalysed by cyclase: N8J89_20415.
- 3-Oxo-OPC8-CoA <=> OPC6-CoA. OPC6-CoA + Acetyl-CoA <=> CoA + 3-Oxo-OPC8-CoA (R07891, EC 2.3.1.16). Catalysed by acetyl-CoA acyltransferase: N8J89_13145, N8J89_29315, N8J89_10815.
- 3-Oxo-OPC6-CoA <=> OPC4-CoA. OPC4-CoA + Acetyl-CoA <=> CoA + 3-Oxo-OPC6-CoA (R07895, EC 2.3.1.16). Catalysed by acetyl-CoA acyltransferase: N8J89_13145, N8J89_29315, N8J89_10815.
- 3-Oxo-OPC4-CoA <=> (+)-7-Isojasmonic acid CoA. (+)-7-Isojasmonic acid CoA + Acetyl-CoA <=> CoA + 3-Oxo-OPC4-CoA (R07899, EC 2.3.1.16). Catalysed by acetyl-CoA acyltransferase: N8J89_13145, N8J89_29315, N8J89_10815.
- Acetyl-CoA <=> Acetoacetyl-CoA. 2 Acetyl-CoA <=> CoA + Acetoacetyl-CoA (R00238, EC 2.3.1.16, 2.3.1.9). Catalysed by acetyl-CoA C-acetyltransferase: N8J89_13145, N8J89_13185, N8J89_29315, N8J89_34945, N8J89_36565, N8J89_37285, N8J89_40735; acetyl-CoA acyltransferase: N8J89_13145, N8J89_29315, N8J89_10815.
- (5S,6S)-6-Amino-5-hydroxycyclohexa-1,3-diene-1-carboxylate <=> (1R,6S)-6-Amino-5-oxocyclohex-2-ene-1-carboxylate (R09707, EC 5.3.3.17). Catalysed by trans-2,3-dihydro-3-hydroxyanthranilate isomerase: N8J89_36640.
- L-Proline <=> L-Prolyl-[pcp]. L-Proline + Peptidyl-carrier protein + ATP <=> L-Prolyl-[pcp] + AMP + Diphosphate (R06746, EC 6.2.1.53). Catalysed by L-proline---[L-prolyl-carrier protein] ligase: N8J89_24230.
- L-Prolyl-[pcp] <=> Pyrrole-2-carbonyl-[pcp]. L-Prolyl-[pcp] + 2 Electron-transferring flavoprotein <=> Pyrrole-2-carbonyl-[pcp] + 2 Reduced electron-transferring flavoprotein (R06747, EC 1.3.8.14). Catalysed by L-prolyl-PCP dehydrogenase: N8J89_24220.
- 2-Methoxy-6-all-trans-polyprenyl-1,4-benzoquinol <=> 5-Methoxy-2-methyl-3-(all-trans-polyprenyl)benzene-1,4-diol. S-Adenosyl-L-methionine + 2-Methoxy-6-all-trans-polyprenyl-1,4-benzoquinol <=> S-Adenosyl-L-homocysteine + 5-Methoxy-2-methyl-3-(all-trans-polyprenyl)benzene-1,4-diol (R09737, EC 2.1.1.201). Catalysed by demethylmenaquinone methyltransferase / 2-methoxy-6-polyprenyl-1,4-benzoquinol methylase: N8J89_12985, N8J89_38890.
- 6-Methylpretetramide <=> 4-Hydroxy-6-methylpretetramide. 6-Methylpretetramide + NADPH + Oxygen + H+ <=> 4-Hydroxy-6-methylpretetramide + NADP+ + H2O (R05463, EC 1.14.13.232). Catalysed by 6-methylpretetramide 4-monooxygenase: N8J89_20410.
- 4-Hydroxy-6-methylpretetramide <=> 4-Keto-anhydrotetracycline. 4-Hydroxy-6-methylpretetramide + NADPH + Oxygen + H+ <=> 4-Keto-anhydrotetracycline + NADP+ + H2O (R05462, EC 1.14.13.233). Catalysed by 6-methylpretetramide 4-monooxygenase / 4-hydroxy-6-methylpretetramide 12a-monooxygenase: N8J89_20350.
- Anhydrotetracycline <=> 5a,11a-Dehydrotetracycline. Anhydrotetracycline + Oxygen + NADPH + H+ <=> 5a,11a-Dehydrotetracycline + NADP+ + H2O (R04060, EC 1.14.13.38). Catalysed by anhydrotetracycline 6-monooxygenase / 5a,11a-dehydrotetracycline 5-monooxygenase: N8J89_05295.
- 5a,11a-Dehydrotetracycline <=> 5a,11a-Dehydrooxytetracycline. 5a,11a-Dehydrotetracycline + NADPH + H+ + Oxygen <=> 5a,11a-Dehydrooxytetracycline + NADP+ + H2O (R09198, EC 1.14.13.234). Catalysed by anhydrotetracycline 6-monooxygenase / 5a,11a-dehydrotetracycline 5-monooxygenase: N8J89_05295.
- D-Fructose 6-phosphate <=> D-Mannose 6-phosphate. D-Mannose 6-phosphate <=> D-Fructose 6-phosphate (R00772, EC 5.3.1.8). Catalysed by mannose-6-phosphate isomerase: manA (N8J89_04815), N8J89_34890.
- D-Mannose 6-phosphate <=> D-Mannose 1-phosphate (R01818, EC 5.4.2.8). Catalysed by phosphomannomutase: N8J89_04270, N8J89_04800.
- D-Mannose 1-phosphate <=> GDP-mannose. GTP + D-Mannose 1-phosphate <=> Diphosphate + GDP-mannose (R00885, EC 2.7.7.13). Catalysed by mannose-1-phosphate guanylyltransferase: N8J89_04750.
- L-Galactose <=> L-Galactono-1,4-lactone. L-Galactose + NAD+ <=> L-Galactono-1,4-lactone + NADH + H+ (R07675, EC 1.1.1.122). Catalysed by D-threo-aldose 1-dehydrogenase: N8J89_02260.
- Anthranilate <=> Anthraniloyl-CoA. ATP + Anthranilate + CoA <=> AMP + Diphosphate + Anthraniloyl-CoA (R00982, EC 6.2.1.32). Catalysed by 2-aminobenzoate-CoA ligase: N8J89_13440.
- Anthraniloyl-CoA <=> 2-Methylquinolin-4-ol. Anthraniloyl-CoA + 2 Malonyl-CoA <=> 2-Methylquinolin-4-ol + 3 CO2 + 3 CoA (R12049, EC 2.3.1.-). Catalysed by acyl carrier protein: N8J89_02960, N8J89_06040, N8J89_08625, N8J89_19810, N8J89_23000, N8J89_28320, N8J89_31250, N8J89_38165.
- Indoleglycerol phosphate <=> Indole. Indoleglycerol phosphate <=> Indole + D-Glyceraldehyde 3-phosphate (R02340, EC 4.2.1.20). Catalysed by tryptophan synthase alpha chain: trpA; tryptophan synthase beta chain: trpB.
- L-Methionine <=> S-Adenosyl-L-methionine. Orthophosphate + Diphosphate + S-Adenosyl-L-methionine <=> ATP + L-Methionine + H2O (R00177, EC 2.5.1.6). Catalysed by S-adenosylmethionine synthetase: N8J89_24785, metK (N8J89_28525).
- Protomycinolide IV <=> Mycinamicin VIII. dTDP-D-desosamine + Protomycinolide IV <=> Mycinamicin VIII + dTDP (R10876, EC 2.4.1.-). Catalysed by protomycinolide IV desosaminyltransferase: N8J89_11375, N8J89_26385.
- L-4-Hydroxyphenylglycine + L-Arginine + L-Serine <=> Nocardicin G. 5 ATP + 3 L-4-Hydroxyphenylglycine + L-Arginine + L-Serine + H2O <=> 5 AMP + 5 Diphosphate + Nocardicin G + L-4-Hydroxyphenylglycyl-L-arginine (R10880). Catalysed by MbtH protein: N8J89_11480, N8J89_12125, N8J89_15300, N8J89_16830.
- Nocardicin C <=> Nocardicin A. Nocardicin C + 4 Reduced ferredoxin + 4 H+ + 2 Oxygen <=> Nocardicin A + 4 Oxidized ferredoxin + 3 H2O (R10882, EC 1.14.15.43). Catalysed by nocardicin C N-oxygenase: N8J89_07200.
- O-Phospho-L-serine <=> N-[(2S)-2-Amino-2-carboxyethyl]-L-glutamate. O-Phospho-L-serine + L-Glutamate <=> N-[(2S)-2-Amino-2-carboxyethyl]-L-glutamate + Orthophosphate (R11705, EC 2.5.1.140). Catalysed by N-(2-amino-2-carboxyethyl)-L-glutamate synthase: sbnA (N8J89_15295).
- 2-[(L-Alanin-3-ylcarbamoyl)methyl]-2-hydroxybutanedioate <=> 2-[(2-Aminoethylcarbamoyl)methyl]-2-hydroxybutanedioate. 2-[(L-Alanin-3-ylcarbamoyl)methyl]-2-hydroxybutanedioate <=> 2-[(2-Aminoethylcarbamoyl)methyl]-2-hydroxybutanedioate + CO2 (R12309, EC 4.1.1.117). Catalysed by 2-[(L-alanin-3-ylcarbamoyl)methyl]-2-hydroxybutanedioate decarboxylase: N8J89_30765.
- dTDP-3-methyl-4-oxo-2,6-dideoxy-D-glucose <=> dTDP-3-methyl-4-oxo-2,6-dideoxy-L-allose (R08934, EC 5.1.3.-). Catalysed by 5-epimerase: N8J89_05085.
- dTDP-3-N,N-dimethylamino-2,3,6-trideoxy-4-keto-D-glucose <=> dTDP-3-N,N-dimethylamino-4-oxo-2,3,6-trideoxy-L-allose (R11046, EC 5.1.3.-). Catalysed by 5-epimerase: N8J89_05085.
- 2,7-Dihydroxy-5-methyl-1-naphthoate <=> 2-Hydroxy-7-methoxy-5-methyl-1-naphthoate. S-Adenosyl-L-methionine + 2,7-Dihydroxy-5-methyl-1-naphthoate <=> S-Adenosyl-L-homocysteine + 2-Hydroxy-7-methoxy-5-methyl-1-naphthoate (R10963, EC 2.1.1.303). Catalysed by 2,7-dihydroxy-5-methyl-1-naphthoate 7-O-methyltransferase: N8J89_23865, N8J89_31400.
- 3-Hydroxy-6,7,8-trimethoxy-2-naphthoate <=> 3-Hydroxy-7,8-dimethoxy-6-isopropoxy-2-naphthoate (R11389). Catalysed by radical SAM C-methyltransferase: N8J89_18570, N8J89_19815, N8J89_20340.
- dTDP-3-amino-3,4,6-trideoxy-D-glucose <=> dTDP-D-desosamine. dTDP-3-amino-3,4,6-trideoxy-D-glucose + 2 S-Adenosyl-L-methionine <=> dTDP-D-desosamine + 2 S-Adenosyl-L-homocysteine (R06427, EC 2.1.1.234). Catalysed by dTDP-3-amino-3,4,6-trideoxy-alpha-D-glucopyranose N,N-dimethyltransferase: N8J89_11380, N8J89_20375.
- delta-Carotene <=> alpha-Carotene (R06962, EC 5.5.1.19). Catalysed by lycopene beta-cyclase: N8J89_14555.
- Fe-coproporphyrin III <=> Heme. Fe-coproporphyrin III + 2 Hydrogen peroxide <=> Heme + 2 CO2 + 4 H2O (R11522, EC 1.3.98.5). Catalysed by hydrogen peroxide-dependent heme synthase: N8J89_10860.
- L-Arogenate <=> L-Phenylalanine. L-Arogenate <=> L-Phenylalanine + H2O + CO2 (R00691, EC 4.2.1.51, 4.2.1.91). Catalysed by cyclohexadienyl dehydratase: N8J89_03040; prephenate dehydratase: pheA.
- Cadaverine => N-Hydroxycadaverine. Cadaverine + FADH2 + Oxygen <=> N-Hydroxycadaverine + FAD + H2O (R13598, EC 1.14.13.-). Catalysed by putrescine/cadaverine/1,3-diaminopropane N-hydroxylase: N8J89_30800.
- trans,trans-Farnesyl diphosphate <=> di-trans,poly-cis-Undecaprenyl diphosphate. trans,trans-Farnesyl diphosphate + 8 Isopentenyl diphosphate <=> di-trans,poly-cis-Undecaprenyl diphosphate + 8 Diphosphate (R06447, EC 2.5.1.31). Catalysed by undecaprenyl diphosphate synthase: N8J89_07560.
- trans,trans-Farnesyl diphosphate <=> (1E,4S,5E,7R)-Germacra-1(10),5-dien-11-ol. trans,trans-Farnesyl diphosphate + H2O <=> (1E,4S,5E,7R)-Germacra-1(10),5-dien-11-ol + Diphosphate (R07647, EC 4.2.3.22). Catalysed by germacradienol/geosmin synthase: N8J89_23320.
- (1E,4S,5E,7R)-Germacra-1(10),5-dien-11-ol <=> Geosmin. (1E,4S,5E,7R)-Germacra-1(10),5-dien-11-ol + H2O <=> Geosmin + Acetone (R09487, EC 4.1.99.16). Catalysed by germacradienol/geosmin synthase: N8J89_23320.
- Acyl-carrier protein + Malonyl-CoA <=> Malonyl-[acyl-carrier protein]. Malonyl-CoA + Acyl-carrier protein <=> CoA + Malonyl-[acyl-carrier protein] (R01626, EC 2.3.1.39). Catalysed by [acyl-carrier-protein] S-malonyltransferase: N8J89_06115, N8J89_08635.
- Ultra-long-chain mono-unsaturated trans-2-enoyl-[acyl-carrier protein] <=> Ultra-long-chain mono-unsaturated acyl-[acyl-carrier protein]. Ultra-long-chain mono-unsaturated acyl-[acyl-carrier protein] + NAD+ <=> Ultra-long-chain mono-unsaturated trans-2-enoyl-[acyl-carrier protein] + NADH + H+ (R13269, EC 1.3.1.118). Catalysed by meromycolic acid enoyl-[acyl-carrier protein] reductase: fabI (N8J89_13975), fabI (N8J89_30555), fabI (N8J89_31235).
- Ultra-long-chain di-unsaturated trans-2-enoyl-[acyl-carrier protein] <=> Ultra-long-chain di-unsaturated acyl-[acyl-carrier protein]. Ultra-long-chain di-unsaturated acyl-[acyl-carrier protein] + NAD+ <=> Ultra-long-chain di-unsaturated trans-2-enoyl-[acyl-carrier protein] + NADH + H+ (R13273, EC 1.3.1.118). Catalysed by meromycolic acid enoyl-[acyl-carrier protein] reductase: fabI.
- Propanoyl-CoA + Malonyl-CoA <=> 3,5,7,9,11,13,15,17,19-Nonaoxo-henicosanoyl-[acp]. Propanoyl-CoA + 9 Malonyl-CoA + Acyl-carrier protein <=> 3,5,7,9,11,13,15,17,19-Nonaoxo-henicosanoyl-[acp] + 9 CO2 + 9 CoA (R06644, EC 2.3.1.-). Catalysed by minimal PKS ketosynthase (KS/KS alpha): N8J89_20275; minimal PKS chain-length factor (CLF/KS beta): N8J89_20280; minimal PKS acyl carrier protein: N8J89_20285.
- 7,9,12-Decaketide intermediate 6 <=> 12-Deoxyaklanonic acid (R09326). Catalysed by cyclase: N8J89_20415.
- Acetyl-CoA <=> Malonyl-CoA. ATP + Acetyl-CoA + HCO3- <=> ADP + Orthophosphate + Malonyl-CoA (R00742, EC 6.4.1.2). Catalysed by acetyl-CoA/propionyl-CoA/long-chain acyl-CoA carboxylase, biotin carboxylase, biotin carboxyl carrier protein: N8J89_04410.
- Acetaldehyde <=> Acetate. Acetaldehyde + NAD+ + H2O <=> Acetate + NADH + H+ (R00710, EC 1.2.1.3). Catalysed by aldehyde dehydrogenase (NAD+): N8J89_04220, N8J89_13260.
- Acetate <=> Acetyl-CoA. ATP + Acetate + CoA <=> AMP + Diphosphate + Acetyl-CoA (R00235, EC 6.2.1.1). Catalysed by acetyl-CoA synthetase: acs (N8J89_01440).
- Propanoyl-CoA + Acetyl-CoA <=> 2-Methylacetoacetyl-CoA. Propanoyl-CoA + Acetyl-CoA <=> CoA + 2-Methylacetoacetyl-CoA (R00927, EC 2.3.1.16). Catalysed by acetyl-CoA acyltransferase: N8J89_13145, N8J89_29315, N8J89_10815.
- cis-beta-D-Glucosyl-2-hydroxycinnamate <=> cis-2-Hydroxycinnamate. cis-beta-D-Glucosyl-2-hydroxycinnamate + H2O <=> cis-2-Hydroxycinnamate + D-Glucose (R04998, EC 3.2.1.21). Catalysed by beta-glucosidase: N8J89_07275, N8J89_11385, N8J89_12990, N8J89_17230, N8J89_17440, N8J89_35530; beta-glucosidase: N8J89_00175, N8J89_17010, N8J89_23160, N8J89_28160.
- Acetaldehyde <=> Acetate. Acetaldehyde + NADP+ + H2O <=> Acetate + NADPH + H+ (R00711, EC 1.2.1.-). Catalysed by aldehyde dehydrogenase: N8J89_11145.
- Malonyl-CoA <=> Dodecanoyl-[acyl-carrier protein]. Malonyl-CoA + Acetyl-CoA <=> Dodecanoyl-[acyl-carrier protein] (R11671). Catalysed by 3-oxoacyl-[acyl-carrier protein] reductase: N8J89_13080, N8J89_15405, N8J89_20345, N8J89_20405, N8J89_21940, N8J89_24545, N8J89_25845, N8J89_26735, N8J89_29215, fabG (N8J89_31230), fabG (N8J89_39655), N8J89_40740; [acyl-carrier-protein] S-malonyltransferase: N8J89_06115, N8J89_08635.
- L-Aspartate <=> Oxaloacetate. L-Aspartate + 2-Oxoglutarate <=> Oxaloacetate + L-Glutamate (R00355, EC 2.6.1.1). Catalysed by aspartate aminotransferase: N8J89_04610, N8J89_38660.
- Phosphoenolpyruvate + Glycerone <=> Pyruvate + Glycerone phosphate (R01012, EC 2.7.1.121). Catalysed by phosphoenolpyruvate---glycerone phosphotransferase subunit DhaK: dhaK (N8J89_35060).
- 3-(O-Geranylgeranyl)-sn-glycerol 1-phosphate <=> 2,3-Bis-(O-geranylgeranyl)-sn-glycerol 1-phosphate. Geranylgeranyl diphosphate + 3-(O-Geranylgeranyl)-sn-glycerol 1-phosphate <=> Diphosphate + 2,3-Bis-(O-geranylgeranyl)-sn-glycerol 1-phosphate (R04520, EC 2.5.1.42). Catalysed by geranylgeranylglycerol-phosphate geranylgeranyltransferase: N8J89_18590.
- Pyruvate <=> Phosphoenolpyruvate. ATP + Pyruvate <=> ADP + Phosphoenolpyruvate (R00200, EC 2.7.1.40). Catalysed by pyruvate kinase: pyk (N8J89_32320).
- Pyruvate <=> Acetyl-CoA. Pyruvate + CoA + NAD+ <=> Acetyl-CoA + CO2 + NADH + H+ (R00209, EC 1.2.1.104). Catalysed by pyruvate dehydrogenase E1 component: aceE (N8J89_08670); dihydrolipoyl dehydrogenase: lpdA; pyruvate dehydrogenase E2 component (dihydrolipoyllysine-residue acetyltransferase): sucB (N8J89_09145).
- Pyruvate <=> Acetyl-CoA. 2 Reduced ferredoxin + Acetyl-CoA + CO2 + 2 H+ <=> 2 Oxidized ferredoxin + Pyruvate + CoA (R01196, EC 1.2.7.11). Catalysed by 2-oxoglutarate/2-oxoacid ferredoxin oxidoreductase subunit alpha: N8J89_38780; 2-oxoglutarate/2-oxoacid ferredoxin oxidoreductase subunit beta: N8J89_38785.
- Oxaloacetate <=> Phosphoenolpyruvate. GTP + Oxaloacetate <=> GDP + Phosphoenolpyruvate + CO2 (R00431, EC 4.1.1.32). Catalysed by phosphoenolpyruvate carboxykinase (GTP): N8J89_41135.
- Oxaloacetate <=> Phosphoenolpyruvate. ITP + Oxaloacetate <=> IDP + Phosphoenolpyruvate + CO2 (R00726, EC 4.1.1.32). Catalysed by phosphoenolpyruvate carboxykinase (GTP): N8J89_41135.
- Sinapyl alcohol <=> Syringyl lignin (R03919, EC 1.11.1.21). Catalysed by catalase-peroxidase: katG (N8J89_19175).
- L-Tyrosine <=> 3-(4-Hydroxyphenyl)pyruvate. L-Tyrosine + 2-Oxoglutarate <=> 3-(4-Hydroxyphenyl)pyruvate + L-Glutamate (R00734, EC 2.6.1.1, 2.6.1.9). Catalysed by aspartate aminotransferase: N8J89_04610, N8J89_38660; histidinol-phosphate aminotransferase: cobC, N8J89_23890, N8J89_24130, hisC, N8J89_32565.
- Coniferyl alcohol <=> Guaiacyl lignin (R02596, EC 1.11.1.21). Catalysed by catalase-peroxidase: katG.
- 4-Coumaryl alcohol <=> p-Hydroxyphenyl lignin (R04007, EC 1.11.1.21). Catalysed by catalase-peroxidase: katG.
- all-trans-Neurosporene <=> beta-Zeacarotene (R04801, EC 5.5.1.19). Catalysed by lycopene beta-cyclase: N8J89_14555.
- Isopentenyl diphosphate + Geranyl diphosphate <=> 2-cis,6-trans-Farnesyl diphosphate. Geranyl diphosphate + Isopentenyl diphosphate <=> 2-cis,6-trans-Farnesyl diphosphate + Diphosphate (R08528, EC 2.5.1.68). Catalysed by short-chain Z-isoprenyl diphosphate synthase: N8J89_37120.
- Dimethylallyl diphosphate <=> tRNA containing 6-isopentenyladenosine. Dimethylallyl diphosphate + tRNA adenine <=> Diphosphate + tRNA containing 6-isopentenyladenosine (R01122, EC 2.5.1.75). Catalysed by tRNA dimethylallyltransferase: miaA (N8J89_09895).
- Dimethylallyl diphosphate <=> 1-Hydroxy-2-methyl-2-butenyl 4-diphosphate. Dimethylallyl diphosphate + 2 Oxidized ferredoxin + H2O <=> 1-Hydroxy-2-methyl-2-butenyl 4-diphosphate + 2 Reduced ferredoxin + 2 H+ (R08210, EC 1.17.7.4). Catalysed by 4-hydroxy-3-methylbut-2-en-1-yl diphosphate reductase: N8J89_36995.
- Menaquinone <=> Menaquinol. Menaquinone + H+ + NADH <=> Menaquinol + NAD+ (R02964, EC 1.6.5.2). Catalysed by NAD(P)H dehydrogenase (quinone): wrbA (N8J89_36795); NAD(P)H dehydrogenase (quinone): N8J89_23585, N8J89_28885.
- 6-Amino-6-deoxyfutalosine <=> Futalosine. 6-Amino-6-deoxyfutalosine + H2O <=> Futalosine + Ammonia (R10695, EC 3.5.4.40). Catalysed by aminodeoxyfutalosine deaminase: add (N8J89_10270).
- 2,3-Dihydroxybenzoate <=> Enterochelin. 6 ATP + 3 2,3-Dihydroxybenzoate + 3 L-Serine <=> Enterochelin + 6 AMP + 6 Diphosphate (R07644, EC 6.3.2.14). Catalysed by enterobactin synthetase component D / holo-[acyl-carrier protein] synthase: N8J89_06625, N8J89_11530; 2,3-dihydroxybenzoate---[aryl-carrier protein] ligase: N8J89_12160.
- Isochorismate <=> Salicylate. Isochorismate <=> Salicylate + Pyruvate (R06602, EC 4.2.99.21). Catalysed by salicylate synthetase: N8J89_12060.
- Phylloquinol <=> Phylloquinone. Phylloquinone + NADH + H+ <=> Phylloquinol + NAD+ (R03816, EC 1.6.5.2). Catalysed by NAD(P)H dehydrogenase (quinone): wrbA; NAD(P)H dehydrogenase (quinone): N8J89_23585, N8J89_28885.
- 2-Oxoglutarate <=> Succinyl-CoA. 2 Reduced ferredoxin + Succinyl-CoA + CO2 + 2 H+ <=> 2 Oxidized ferredoxin + 2-Oxoglutarate + CoA (R01197, EC 1.2.7.11, 1.2.7.3). Catalysed by 2-oxoglutarate/2-oxoacid ferredoxin oxidoreductase subunit alpha: N8J89_38780; 2-oxoglutarate/2-oxoacid ferredoxin oxidoreductase subunit beta: N8J89_38785.
- 2-Oxoglutarate <=> Succinyl-CoA. 2-Oxoglutarate + CoA + NAD+ <=> Succinyl-CoA + CO2 + NADH + H+ (R08549, EC 1.2.1.105). Catalysed by dihydrolipoyl dehydrogenase: lpdA; multifunctional 2-oxoglutarate metabolism enzyme: N8J89_05200.
- L-Glutamate <=> 2-Oxoglutarate. 2 L-Glutamate + NADP+ <=> L-Glutamine + 2-Oxoglutarate + NADPH + H+ (R00114, EC 1.4.1.13). Catalysed by glutamate synthase (NADPH) large chain: gltB (N8J89_32375); glutamate synthase (NADPH) small chain: N8J89_32370.
- L-Glutamate <=> L-Glutamyl 5-phosphate. ATP + L-Glutamate <=> ADP + L-Glutamyl 5-phosphate (R00239, EC 2.7.2.11). Catalysed by glutamate 5-kinase: proB (N8J89_07165).
- L-Glutamate <=> N-Acetyl-L-glutamate. Acetyl-CoA + L-Glutamate <=> CoA + N-Acetyl-L-glutamate (R00259, EC 2.3.1.1). Catalysed by amino-acid N-acetyltransferase: N8J89_32995; glutamate N-acetyltransferase / amino-acid N-acetyltransferase: argJ (N8J89_11935).
- N-Acetyl-L-glutamate <=> N-Acetyl-L-glutamate 5-phosphate. ATP + N-Acetyl-L-glutamate <=> ADP + N-Acetyl-L-glutamate 5-phosphate (R02649, EC 2.7.2.8). Catalysed by acetylglutamate kinase: argB (N8J89_11940).
- L-Glutamate + L-Aspartate 4-semialdehyde <=> 2-Oxoglutarate + L-2,4-Diaminobutanoate (R06977, EC 2.6.1.76). Catalysed by diaminobutyrate-2-oxoglutarate transaminase: ectB (N8J89_15310), N8J89_30810, N8J89_32485.
- Links L-2,4-Diaminobutanoate and 1,3-Diaminopropane. L-2,4-Diaminobutanoate <=> 1,3-Diaminopropane + CO2 (R07650, EC 4.1.1.86). Catalysed by L-2,4-diaminobutyrate decarboxylase: N8J89_30805.
- Uroporphyrinogen I <=> Coproporphyrinogen I. Uroporphyrinogen I <=> Coproporphyrinogen I + 4 CO2 (R04972, EC 4.1.1.37). Catalysed by uroporphyrinogen decarboxylase: hemE.
- Coproporphyrinogen III <=> Coproporphyrin III. Coproporphyrinogen III + 3 Oxygen <=> Coproporphyrin III + 3 Hydrogen peroxide (R04178, EC 1.3.3.15). Catalysed by protoporphyrinogen/coproporphyrinogen III oxidase: hemG, N8J89_17875.
- Protoporphyrin <=> Magnesium protoporphyrin. ATP + Protoporphyrin + Magnesium cation + H2O <=> ADP + Orthophosphate + Magnesium protoporphyrin + 2 H+ (R03877, EC 6.6.1.1). Catalysed by magnesium chelatase subunit D: N8J89_33325; magnesium chelatase subunit I: N8J89_22085.
- Heme <=> Heme O. Heme + H2O + trans,trans-Farnesyl diphosphate <=> Heme O + Diphosphate (R07411, EC 2.5.1.141). Catalysed by heme o synthase: N8J89_14265.
- Heme O <=> Heme A. Heme O + H2O + 2 Acceptor <=> Heme A + 2 Reduced acceptor (R07412, EC 1.17.99.9). Catalysed by heme a synthase: N8J89_14320.
- Heme <=> Biliverdin. Heme + 6 Reduced ferredoxin + 3 Oxygen + 6 H+ <=> Biliverdin + Fe2+ + CO + 6 Oxidized ferredoxin + 3 H2O (R11579, EC 1.14.15.20). Catalysed by heme oxygenase (biliverdin-producing, ferredoxin): N8J89_29160.
- 3-Phospho-D-glycerate <=> 3-Phospho-D-glyceroyl phosphate. ATP + 3-Phospho-D-glycerate <=> ADP + 3-Phospho-D-glyceroyl phosphate (R01512, EC 2.7.2.3). Catalysed by phosphoglycerate kinase: N8J89_14090.
- 3-Phospho-D-glycerate <=> 3-Phosphonooxypyruvate. 3-Phospho-D-glycerate + NAD+ <=> 3-Phosphonooxypyruvate + NADH + H+ (R01513, EC 1.1.1.95). Catalysed by D-3-phosphoglycerate dehydrogenase / 2-oxoglutarate reductase: serA (N8J89_34365), N8J89_39320.
- L-Serine <=> Pyruvate. L-Serine <=> Pyruvate + Ammonia (R00220, EC 4.3.1.17, 4.3.1.19). Catalysed by L-serine dehydratase: N8J89_06805; threonine dehydratase: ilvA (N8J89_24115), N8J89_34585.
- L-Serine <=> O-Phospho-L-serine. O-Phospho-L-serine + H2O <=> L-Serine + Orthophosphate (R00582, EC 3.1.3.3). Catalysed by phosphoserine phosphatase: serB (N8J89_35565).
- O-Phospho-L-serine <=> 3-Phosphonooxypyruvate. O-Phospho-L-serine + 2-Oxoglutarate <=> 3-Phosphonooxypyruvate + L-Glutamate (R04173, EC 2.6.1.52). Catalysed by phosphoserine aminotransferase: serC (N8J89_02840).
- L-Serine <=> L-Cysteine. L-Serine + Hydrogen sulfide <=> L-Cysteine + H2O (R00891, EC 4.2.1.22). Catalysed by cystathionine beta-synthase: N8J89_37270.
- L-Serine <=> L-Cystathionine. L-Serine + L-Homocysteine <=> L-Cystathionine + H2O (R01290, EC 4.2.1.22). Catalysed by cystathionine beta-synthase: N8J89_37270.
- L-Cystathionine <=> L-Cysteine. L-Cystathionine + H2O <=> L-Cysteine + Ammonia + 2-Oxobutanoate (R01001, EC 4.4.1.1). Catalysed by cystathionine gamma-lyase: N8J89_34230.
- L-Homocysteine <=> L-Methionine. 5-Methyltetrahydrofolate + L-Homocysteine <=> Tetrahydrofolate + L-Methionine (R00946, EC 2.1.1.13). Catalysed by 5-methyltetrahydrofolate--homocysteine methyltransferase: metH (N8J89_11735).
- 2-(2'-Methylthio)ethylmalic acid <=> 3-(2'-Methylthio)ethylmalic acid (R08620, EC 4.2.1.170). Catalysed by 3-isopropylmalate/(R)-2-methylmalate dehydratase large subunit: leuC.
- 2-Oxo-5-methylthiopentanoic acid <=> Homomethionine. 2-Oxo-5-methylthiopentanoic acid + L-Amino acid <=> Homomethionine + 2-Oxo acid (R08622, EC 2.6.1.-). Catalysed by branched-chain amino acid aminotransferase: N8J89_09185.
- L-Homocysteine <=> L-Methionine. 5-Methyltetrahydropteroyltri-L-glutamate + L-Homocysteine <=> Tetrahydropteroyltri-L-glutamate + L-Methionine (R04405, EC 2.1.1.14). Catalysed by 5-methyltetrahydropteroyltriglutamate--homocysteine methyltransferase: metE (N8J89_19465).
- D-Glycerate <=> 2-Phospho-D-glycerate. D-Glycerate + ATP <=> 2-Phospho-D-glycerate + ADP (R08572, EC 2.7.1.165). Catalysed by glycerate 2-kinase: N8J89_00310, N8J89_09230.
- 2-Phospho-D-glycerate <=> Phosphoenolpyruvate. 2-Phospho-D-glycerate <=> Phosphoenolpyruvate + H2O (R00658, EC 4.2.1.11). Catalysed by enolase 1/2/3: eno (N8J89_37475).
- 2-Phospho-D-glycerate <=> 3-Phospho-D-glycerate (R01518, EC 5.4.2.11). Catalysed by 2,3-bisphosphoglycerate-dependent phosphoglycerate mutase: N8J89_39295.
- Ammonia <=> L-Glutamine. L-Glutamine + H2O <=> L-Glutamate + Ammonia (R00256, EC 3.5.1.2, 6.3.5.5). Catalysed by glutaminase: N8J89_17590; carbamoyl-phosphate synthase large subunit: carB; carbamoyl-phosphate synthase small subunit: carA; phosphoribosylformylglycinamidine synthase subunit PurQ / glutaminase: purQ (N8J89_40360).
- NDP-1-epi-valienol <=> Salbostatin 6'-phosphate. NDP-1-epi-valienol + 2-Amino-1,5-anhydro-2-deoxyglucitol <=> Salbostatin 6'-phosphate + NDP (R11250, EC 2.5.1.135). Catalysed by validamine 7-phosphate valienyltransferase: N8J89_05660.
- L-Proline <=> (S)-1-Pyrroline-5-carboxylate. L-Proline + NAD+ <=> (S)-1-Pyrroline-5-carboxylate + NADH + H+ (R01248, EC 1.5.1.2). Catalysed by pyrroline-5-carboxylate reductase: proC (N8J89_39255).
- L-Proline <=> (S)-1-Pyrroline-5-carboxylate. L-Proline + NADP+ <=> (S)-1-Pyrroline-5-carboxylate + NADPH + H+ (R01251, EC 1.5.1.2). Catalysed by pyrroline-5-carboxylate reductase: proC.
- L-Proline <=> (S)-1-Pyrroline-5-carboxylate. L-Proline + Quinone <=> (S)-1-Pyrroline-5-carboxylate + Hydroquinone (R01253, EC 1.5.5.2). Catalysed by proline dehydrogenase: N8J89_39265.
- ATP + Glycerol <=> ADP + sn-Glycerol 3-phosphate (R00847, EC 2.7.1.30). Catalysed by glycerol kinase: glpK (N8J89_04355).
- Links sn-Glycerol 3-phosphate and Glycerol. sn-Glycerol 3-phosphate + H2O <=> Glycerol + Orthophosphate (R00841, EC 3.1.3.21). Catalysed by glycerol-1-phosphatase: N8J89_31800, N8J89_32250.
- Links D-Glyceraldehyde and D-Glycerate. D-Glyceraldehyde + NAD+ + H2O <=> D-Glycerate + NADH + H+ (R01752, EC 1.2.1.3). Catalysed by aldehyde dehydrogenase (NAD+): N8J89_04220, N8J89_13260.
- CDP-diacylglycerol <=> Phosphatidylserine. CDP-diacylglycerol + L-Serine <=> CMP + Phosphatidylserine (R01800, EC 2.7.8.8). Catalysed by CDP-diacylglycerol---serine O-phosphatidyltransferase: pssA (N8J89_02405).
- Phosphatidylserine <=> Phosphatidylethanolamine. Phosphatidylserine <=> Phosphatidylethanolamine + CO2 (R02055, EC 4.1.1.65). Catalysed by phosphatidylserine decarboxylase: N8J89_02410.
- Phosphatidate <=> CDP-diacylglycerol. CTP + Phosphatidate <=> Diphosphate + CDP-diacylglycerol (R01799, EC 2.7.7.41). Catalysed by phosphatidate cytidylyltransferase: N8J89_33750.
- Phosphatidate <=> 1-Acyl-sn-glycerol 3-phosphate. Phosphatidate + CoA <=> 1-Acyl-sn-glycerol 3-phosphate + Acyl-CoA (R02241, EC 2.3.1.51). Catalysed by 1-acyl-sn-glycerol-3-phosphate acyltransferase: N8J89_06870, N8J89_09455, N8J89_12560.
- Phosphatidylcholine <=> 1,2-Diacyl-sn-glycerol. Phosphatidylcholine + H2O <=> 1,2-Diacyl-sn-glycerol + Choline phosphate (R01312, EC 3.1.4.3). Catalysed by phospholipase C: N8J89_06530.
